AGORA2 Acinetobacter baumannii ABNIH18: Nucleotide interconversion
Organism: Acinetobacter baumannii ABNIH18
56 reactions and 34 genes.

reaction | equation | compartment | EC | gene rule | PMID
ADK1: Adenylate Kinase | AMP + ATP <=> 2 ADP | cytosol | 2.7.4.3 | 1094482.3.2862_17.peg | -
ADK2: adenylate kinase (Inorganic triphosphate) | AMP + triphosphate(5-) <=> ADP + Diphosphate | cytosol | 2.7.4.3 | ABNIH18_RS34540 | -
ADK3: Adentylate Kinase (GTP) | AMP + GTP <=> ADP + GDP | cytosol | 2.7.4.10, 2.7.4.4 | 1094482.3.2862_17.peg | -
ADNCYC: Adenylate Cyclase | ATP => 3,5-cyclic AMP(1-) + Diphosphate | cytosol | 4.6.1.1 | ABNIH18_RS24575 or ABNIH18_RS24575 | -
ADPRDP: ADPribose Diphosphatase | ADPribose + H2O => AMP + 2 H+ + alpha-D-Ribose 5-phosphate | cytosol | 3.6.1.13 | ABNIH18_RS37060 or ABNIH18_RS28165 | -
ADSS: Adenylosuccinate Synthase | L-aspartate + GTP + IMP => N6-(1,2-Dicarboxyethyl)-AMP + GDP + 2 H+ + phosphate | cytosol | 6.3.4.4 | 1094482.3.1607.peg | -
AP4AH: Ap4A hydrolase | P(1),P(4)-bis(5-adenosyl) tetraphosphate(4-) + H2O => 2 ADP + 2 H+ | cytosol | 3.6.1.41 | ABNIH18_RS34925 | -
BPNT: 3, 5-Bisphosphate Nucleotidase | H2O + adenosine 3,5-bismonophosphate(4-) => AMP + phosphate | cytosol | 3.1.3.7, 3.1.3.97 | ABNIH18_RS27480 | -
CYTK1: Cytidylate Kinase (CMP) | ATP + CMP <=> ADP + CDP | cytosol | 2.7.4.14, 2.7.4.25 | ABNIH18_RS24095 | -
ADK5: adenylate kinase (CTP) | AMP + CTP <=> ADP + CDP | cytosol | - | 1094482.3.2862_17.peg | -
NDPK3: Nucleoside-Diphosphate Kinase (ATP:CDP) | ATP + CDP <=> ADP + CTP | cytosol | 2.7.4.6 | ABNIH18_RS27810 | -
DCTPD2: dCTP deaminase | CTP + H2O + H+ => Ammonium + UTP | cytosol | 3.5.4.13 | ABNIH18_RS27215 | -
CTPS1: CTP Synthase (NH3) | ATP + Ammonium + UTP => ADP + CTP + 2 H+ + phosphate | cytosol | 6.3.4.2 | ABNIH18_RS30745 | -
NDPK2: Nucleoside-Diphosphate Kinase (ATP:UDP) | ATP + UDP <=> ADP + UTP | cytosol | 2.7.4.6 | 1094482.3.1455_16.peg | -
UTPATPT: Uridine triphosphate:AMP phosphotransferase | AMP + UTP <=> ADP + UDP | cytosol | 2.7.4.10 | 1094482.3.2862_17.peg | -
RNDR3: Ribonucleoside-Diphosphate Reductase (CDP) | CDP + Reduced thioredoxin => dCDP + H2O + Oxidized thioredoxin | cytosol | 1.17.4.1 | (ABNIH18_RS22570 or ABNIH18_RS27425) or (ABNIH18_RS27415 or ABNIH18_RS22575) | -
ADK8: adenylate kinase (dCTP) | AMP + dCTP <=> ADP + dCDP | cytosol | - | 1094482.3.2862_17.peg | -
CYTK2: Cytidylate Kinase (dCMP) | ATP + dCMP <=> ADP + dCDP | cytosol | 2.7.4.13, 2.7.4.14, 2.7.4.25 | ABNIH18_RS24095 | -
NDPK7: Nucleoside-Diphosphate Kinase (ATP:dCDP) | ATP + dCDP <=> ADP + dCTP | cytosol | 2.7.4.6 | ABNIH18_RS27810 | -
DCTPD: dCTP deaminase | dCTP + H2O + H+ => dUTP + Ammonium | cytosol | 3.5.4.13 | ABNIH18_RS27215 | -
ADK11: adenylate kinase (dUTP) | AMP + dUTP <=> ADP + dUDP | cytosol | - | 1094482.3.2862_17.peg | -
NDPK6: Nucleoside-Diphosphate Kinase (ATP:dUDP) | ATP + dUDP <=> ADP + dUTP | cytosol | 2.7.4.6 | ABNIH18_RS27810 | -
DGK1: Deoxyguanylate Kinase (dGMP:ATP) | ATP + dGMP <=> ADP + dGDP | cytosol | 2.7.4.12, 2.7.4.13, 2.7.4.8 | ABNIH18_RS31550 or ABNIH18_RS22725 | -
ADK9: adenylate kinase (dGTP) | AMP + dGTP <=> ADP + dGDP | cytosol | - | 1094482.3.2862_17.peg | -
NDPK5: Nucleoside-Diphosphate Kinase (ATP:dGDP) | ATP + dGDP <=> ADP + dGTP | cytosol | 2.7.4.6 | ABNIH18_RS27810 | -
DURIPP: Deoxyuridine Phosphorylase | Deoxyuridine + phosphate <=> 2-Deoxy-D-ribose 1-phosphate + uracil | cytosol | 2.4.2.1, 2.4.2.2, 2.4.2.3, 2.4.2.4 | ABNIH18_RS30540 | -
HXAND: hypoxanthine dehydrogenase | H2O + Hypoxanthine + NAD+ => H+ + NADH + Xanthine | cytosol | 1.17.1.4 | ABNIH18_RS33840 or ABNIH18_RS33835 or ABNIH18_RS33835 | -
PUNP7: Purine-Nucleoside Phosphorylase (Xanthosine) | phosphate + xanthosine <=> alpha-D-Ribose 1-phosphate + Xanthine | cytosol | 2.4.2.-, 2.4.2.1 | ABNIH18_RS30540 | -
PUNP1: Purine-Nucleoside Phosphorylase (Adenosine) | Adenosine + phosphate <=> Adenine + alpha-D-Ribose 1-phosphate | cytosol | 2.4.2.1 | ABNIH18_RS30540 | -
IMPD: IMP Dehydrogenase | H2O + IMP + NAD+ => H+ + NADH + Xanthosine 5-phosphate | cytosol | 1.1.1.205 | 1094482.3.2983_19.peg | -
GMPS2: GMP Synthase | ATP + L-glutamine + H2O + Xanthosine 5-phosphate => AMP + L-glutamate + GMP + 2 H+ + Diphosphate | cytosol | 6.3.5.2 | 1094482.3.1132_17.peg | -
GK1: Guanylate Kinase (GMP:ATP) | ATP + GMP <=> ADP + GDP | cytosol | 2.7.4.8 | ABNIH18_RS31550 or ABNIH18_RS22725 | -
GK2: guanylate kinase (GMPdATP) | dATP + GMP <=> dADP + GDP | cytosol | 2.7.4.8 | ABNIH18_RS31550 or ABNIH18_RS22725 | -
ADK7: adenylate kinase (dATP) | AMP + dATP <=> ADP + dADP | cytosol | - | 1094482.3.2862_17.peg | -
NDPK8: Nucleoside-Diphosphate Kinase (ATP:dADP) | ATP + dADP <=> ADP + dATP | cytosol | 2.7.4.6 | ABNIH18_RS27810 | -
r0345: ATP:AMP Phosphotransferase Ec:2.7.4.11 | ATP + dAMP(2-) <=> ADP + dADP | cytosol | 2.7.4.11 | ABNIH18_RS34540 | -
NTD9: 5-Nucleotidase (GMP) | GMP + H2O => Guanosine + phosphate | cytosol | 3.1.3.5 | ABNIH18_RS37670 | -
NTD10: 5-Nucleotidase (XMP) | H2O + Xanthosine 5-phosphate => phosphate + xanthosine | cytosol | 3.1.3.5 | ABNIH18_RS37670 | -
NDPK1: Nucleoside-Diphosphate Kinase (ATP:GDP) | ATP + GDP <=> ADP + GTP | cytosol | 2.7.4.6 | ABNIH18_RS27810 | -
NTD6: 5-Nucleotidase (dAMP) | dAMP(2-) + H2O => 2-deoxyadenosine + phosphate | cytosol | 3.1.3.5, 3.1.3.89 | ABNIH18_RS37670 | -
DADA: Deoxyadenosine Deaminase | 2-deoxyadenosine + H2O + H+ => Deoxyinosine + Ammonium | cytosol | 3.5.4.4 | ABNIH18_RS30020 or ABNIH18_RS28605 | -
NTD7: 5-Nucleotidase (AMP) | AMP + H2O => Adenosine + phosphate | cytosol | 3.1.3.5 | ABNIH18_RS37670 | -
NTD8: 5-Nucleotidase (dGMP) | dGMP + H2O => Deoxyguanosine + phosphate | cytosol | 3.1.3.5, 3.1.3.89 | ABNIH18_RS37670 | -
PPGPPDP: guanosine-3,5-bis(diphosphate) 3-diphosphatase | H2O + Guanosine 3,5-bis(diphosphate) => GDP + Diphosphate | cytosol | 3.1.7.2 | ABNIH18_RS25895 or ABNIH18_RS31560 | -
RNDR1: Ribonucleoside-Diphosphate Reductase (ADP) | ADP + Reduced thioredoxin => dADP + H2O + Oxidized thioredoxin | cytosol | 1.17.4.1 | (ABNIH18_RS22570 or ABNIH18_RS27425) or (ABNIH18_RS22575 or ABNIH18_RS27415) | -
RNDR2: Ribonucleoside-Diphosphate Reductase (GDP) | GDP + Reduced thioredoxin => dGDP + H2O + Oxidized thioredoxin | cytosol | 1.17.4.1 | (ABNIH18_RS22570 or ABNIH18_RS27425) or (ABNIH18_RS22575 or ABNIH18_RS27415) | -
RNDR4: Ribonucleoside-Diphosphate Reductase (UDP) | Reduced thioredoxin + UDP => dUDP + H2O + Oxidized thioredoxin | cytosol | 1.17.4.1 | (ABNIH18_RS22570 or ABNIH18_RS27425) or (ABNIH18_RS27415 or ABNIH18_RS22575) | -
SADT: Sulfate Adenylyltransferase | ATP + H+ + sulfate => 5-adenylyl sulfate(2-) + Diphosphate | cytosol | 2.7.7.4 | 1094482.3.117_9.peg or 1094482.3.118_10.peg | -
ADSK: Adenylyl-Sulfate Kinase | 5-adenylyl sulfate(2-) + ATP => ADP + H+ + Phosphoadenosine phosphosulfate | cytosol | 2.7.1.25 | 1094482.3.117_9.peg | -
TMDS: Thymidylate Synthase | dUMP + 5,10-Methylenetetrahydrofolate => 7,8-Dihydrofolate + dTMP | cytosol | 2.1.1.45 | 1094482.3.1625_20.peg | -
DTMPK: DTMP Kinase | ATP + dTMP => ADP + dTDP | cytosol | 2.7.4.12, 2.7.4.13, 2.7.4.9 | ABNIH18_RS24850 or ABNIH18_RS30145 | -
ADK10: adenylate kinase (dTTP) | AMP + dTTP <=> ADP + dTDP | cytosol | - | 1094482.3.2862_17.peg | -
NDPK4: Nucleoside-Diphosphate Kinase (ATP:dTDP) | ATP + dTDP <=> ADP + dTTP | cytosol | 2.7.4.6 | ABNIH18_RS27810 | -
UMPK: UMP Kinase | ATP + UMP <=> ADP + UDP | cytosol | 2.7.4.14, 2.7.4.22, 2.7.4.4 | - | -
CYTDK3: ITPcytidine 5-phosphotransferase | Cytidine + ITP(3-) => CMP + H+ + IDP(3-) | cytosol | 2.7.4.14 | ABNIH18_RS24095 | -
NDPK9: Nucleoside-Diphosphate Kinase (ATP:IDP) | ATP + IDP(3-) <=> ADP + ITP(3-) | cytosol | 2.7.4.6 | ABNIH18_RS27810 | -

Genes: 1094482.3.2862_17.peg, ABNIH18_RS34540, ABNIH18_RS24575, ABNIH18_RS37060, ABNIH18_RS28165, 1094482.3.117_9.peg, 1094482.3.1607.peg, ABNIH18_RS34925, ABNIH18_RS27480, ABNIH18_RS30745, ABNIH18_RS24095, ABNIH18_RS30020, ABNIH18_RS28605, ABNIH18_RS27215, ABNIH18_RS31550, ABNIH18_RS22725, ABNIH18_RS24850, ABNIH18_RS30145, ABNIH18_RS30540, 1094482.3.1132_17.peg, ABNIH18_RS33840, ABNIH18_RS33835, 1094482.3.2983_19.peg, ABNIH18_RS27810, 1094482.3.1455_16.peg, ABNIH18_RS37670, ABNIH18_RS25895, ABNIH18_RS31560, ABNIH18_RS22570, ABNIH18_RS27425, ABNIH18_RS22575, ABNIH18_RS27415, 1094482.3.118_10.peg, 1094482.3.1625_20.peg